Lactobacillus sakei strain Probio65 (Tjmoutinho/Lactobacillus): Butanoate metabolism
Organism: Latilactobacillus sakei
3 reactions and 2 genes.
The model file names no subsystems; reactions are grouped by the subsystem or pathway that their identifiers have in BiGG, VMH, KEGG or MetaCyc, so a group may be only a fragment of its pathway.

- NAD + BDOH ⇌ NADH + H+ + ACTN in the cytosol. (R,R)-Butane-2,3-diol:NAD+ oxidoreductase (EC 1.1.1.4), encoded by 1599__SBML_DOT5SBML_DOT__peg_._1425.
- ACTN ⇌ (S)-Acetoin in the cytosol. (R)-Acetoin racemase (EC 5.1.2.4), encoded by 1599__SBML_DOT5SBML_DOT__peg_._1848.
- NAD + ACTN ⇌ NADH + H+ + DTYL in the cytosol. Acetoin:NAD+ oxidoreductase (EC 1.1.1.-, 1.1.1.304, 1.1.1.5), encoded by 1599__SBML_DOT5SBML_DOT__peg_._1425.

Genes: 1599__SBML_DOT5SBML_DOT__peg_._1425, 1599__SBML_DOT5SBML_DOT__peg_._1848